AGORA2 Staphylococcus hominis subsp hominis C80: Ubiquinone and other terpenoid-quinone biosynthesis
Organism: Staphylococcus hominis subsp hominis C80
18 reactions and 10 genes.

reaction | equation | compartment | EC | gene rule | PMID
HBZOPT: Hydroxybenzoate octaprenyltransferase | 4-hydroxybenzoate + all-trans-Octaprenyl diphosphate -> 3-Octaprenyl-4-hydroxybenzoate + Diphosphate | cytosol | 2.5.1.39 | - | -
OPHBDC: Octaprenyl-hydroxybenzoate decarboxylase | 3-Octaprenyl-4-hydroxybenzoate + H+ -> 2-Octaprenylphenol + CO2 | cytosol | 4.1.1.- | - | -
OPHHX3: 2-Octaprenylphenol hydroxylase (anaerobic) | 2-Octaprenylphenol + 2 ATP + 3 H2O + NAD+ -> 2-Octaprenyl-6-hydroxyphenol + 2 ADP + 3 H+ + NADH + 2 phosphate | cytosol | - | - | -
OHPHM: 2-octaprenyl-6-hydroxyphenol methylase | 2-Octaprenyl-6-hydroxyphenol + S-Adenosyl-L-methionine -> 2-Octaprenyl-6-methoxyphenol + S-Adenosyl-L-homocysteine + H+ | cytosol | 2.1.1.222, 2.1.1.64 | - | -
OMPHHX3: 2-octaprenyl-6-methoxyphenol hydroxylase (anaerobic) | 2-Octaprenyl-6-methoxyphenol + 2 ATP + 3 H2O + NAD+ -> 2-Octaprenyl-6-methoxy-1,4-benzoquinol + 2 ADP + 3 H+ + NADH + 2 phosphate | cytosol | 1.14.13.- | - | -
OMBZLM: 2-Octaprenyl-6-methoxy-benzoquinol methylase | 2-Octaprenyl-6-methoxy-1,4-benzoquinol + S-Adenosyl-L-methionine -> 2-Octaprenyl-3-methyl-6-methoxy- 1,4-benzoquinol + S-Adenosyl-L-homocysteine + H+ | cytosol | 2.1.1.201 | - | -
OMMBLHX3: 2-Octaprenyl-3-methyl-6-methoxy-1,4-benzoquinol hydroxylase (anaerobic) | 2-Octaprenyl-3-methyl-6-methoxy- 1,4-benzoquinol + 2 ATP + 3 H2O + NAD+ -> 2-Octaprenyl-3-methyl-5-hydroxy-6-methoxy-1,4-benzoquinol + 2 ADP + 3 H+ + NADH + 2 phosphate | cytosol | 1.14.13.- | - | -
DMQMT: 3-Dimethylubiquinonol 3-methyltransferase | 2-Octaprenyl-3-methyl-5-hydroxy-6-methoxy-1,4-benzoquinol + S-Adenosyl-L-methionine -> S-Adenosyl-L-homocysteine + H+ + Ubiquinol-8 | cytosol | 2.1.1.64 | - | -
AMMQT8r: S-adenosylmethione:2-demthylmenaquinone methyltransferase (menaquinone 8) | 2-Demethylmenaquinone 8 + S-Adenosyl-L-methionine <-> S-Adenosyl-L-homocysteine + H+ + Menaquinone 8 | cytosol | - | 435837.3.1435.peg | -
ICHORS: isochorismate synthase | chorismate <-> Isochorismate | cytosol | 5.4.99.6 | 435837.3.1825.peg | -
SEPHCHS: 2-succinyl-5-enolpyruvyl-6-hydroxy-3-cyclohexene-1-carboxylic-acid synthase | 2-Oxoglutarate + H+ + Isochorismate -> 2-Succinyl-5-enolpyruvyl-6-hydroxy-3-cyclohexene-1-carboxylate + CO2 | cytosol | 2.2.1.9 | 435837.3.1824.peg | -
SHCHCS3: 2-succinyl-6-hydroxy-2,4-cyclohexadiene-1-carboxylate synthase | 2-Succinyl-5-enolpyruvyl-6-hydroxy-3-cyclohexene-1-carboxylate -> 2-Succinyl-6-hydroxy-2,4-cyclohexadiene-1-carboxylate + Pyruvate | cytosol | 4.2.99.20 | 435837.3.1823.peg | -
SUCBZS: O-succinylbenzoate-CoA synthase | 2-Succinyl-6-hydroxy-2,4-cyclohexadiene-1-carboxylate -> H2O + o-Succinylbenzoate | cytosol | 4.2.1.- | 435837.3.1154.peg | -
SUCBZL: o-succinylbenzoate-CoA ligase | ATP + CoA + o-Succinylbenzoate -> AMP + Diphosphate + O-Succinylbenzoyl-CoA | cytosol | 6.2.1.26 | 435837.3.1153.peg | -
DHNAS: 1,4-dihydroxy-2-naphthoyl-CoA synthase | H+ + O-Succinylbenzoyl-CoA -> 1,4-Dihydroxy-2-naphthoyl-CoA + H2O | cytosol | - | 435837.3.peg.1822 | -
NCOAH: 1,4-dihydroxy-2-naphthoyl-CoA hydrolase | 1,4-Dihydroxy-2-naphthoyl-CoA + H2O -> CoA + 1,4-Dihydroxy-2-naphthoate + H+ | cytosol | - | 435837.3.1900.peg | -
DHNAOT: 1,4-dihydroxy-2-naphthoate octaprenyltransferase | 1,4-Dihydroxy-2-naphthoate + all-trans-Octaprenyl diphosphate -> 2-Demethylmenaquinone 8 + CO2 + H+ + Diphosphate | cytosol | - | 435837.3.1826.peg | -
NPHS: naphthoate synthase | O-Succinylbenzoyl-CoA -> CoA + 1,4-Dihydroxy-2-naphthoate | cytosol | 4.1.3.36 | 435837.3.1822.peg | -